# Metabolic pathways - Streptococcus chenjunshii (part 3 of 3)
KEGG pathway schj01100
Organism: Streptococcus chenjunshii (Prokaryotes > Bacteria > Bacilli > Streptococcus)
Genes are placed on KEGG's reference pathway by orthology. The organism may not use every step.
Only part of this genome's gene assignments is listed here.

## Further reactions
* 2-Oxoglutarate <=> Succinyl-CoA. 2-Oxoglutarate + CoA + NAD+ <=> Succinyl-CoA + CO2 + NADH + H+ (R08549, EC 1.2.1.105). Catalysed by dihydrolipoyl dehydrogenase: lpdA.
* GDP <=> GTP. GTP + Pyruvate <=> GDP + Phosphoenolpyruvate (R00430, EC 2.7.1.40). Catalysed by pyruvate kinase: pyk.
* Guanine <=> GMP. GMP + Diphosphate <=> Guanine + 5-Phospho-alpha-D-ribose 1-diphosphate (R01229, EC 2.4.2.8). Catalysed by hypoxanthine phosphoribosyltransferase: hpt (DDV21_000085).
* Xanthine <=> Xanthosine 5'-phosphate. Xanthosine 5'-phosphate + Diphosphate <=> Xanthine + 5-Phospho-alpha-D-ribose 1-diphosphate (R02142, EC 2.4.2.8). Catalysed by hypoxanthine phosphoribosyltransferase: hpt.
* Xanthosine <=> Xanthine. Xanthosine + Orthophosphate <=> Xanthine + alpha-D-Ribose 1-phosphate (R02297, EC 2.4.2.1). Catalysed by purine-nucleoside phosphorylase: deoD.
* Deoxyguanosine <=> Guanine. Deoxyguanosine + Orthophosphate <=> Guanine + 2-Deoxy-D-ribose 1-phosphate (R01969, EC 2.4.2.1). Catalysed by purine-nucleoside phosphorylase: deoD.
* Adenosine <=> Adenine. Adenosine + Orthophosphate <=> Adenine + alpha-D-Ribose 1-phosphate (R01561, EC 2.4.2.1). Catalysed by purine-nucleoside phosphorylase: deoD.
* AMP <=> Adenine. AMP + Diphosphate <=> Adenine + 5-Phospho-alpha-D-ribose 1-diphosphate (R00190, EC 2.4.2.7). Catalysed by adenine phosphoribosyltransferase: DDV21_004560.
* dATP <=> dADP. dATP + Pyruvate <=> dADP + Phosphoenolpyruvate (R01138, EC 2.7.1.40). Catalysed by pyruvate kinase: pyk.
* Deoxyadenosine <=> Adenine. Deoxyadenosine + Orthophosphate <=> Adenine + 2-Deoxy-D-ribose 1-phosphate (R02557, EC 2.4.2.1). Catalysed by purine-nucleoside phosphorylase: deoD.
* 1-(5'-Phosphoribosyl)-5-amino-4-imidazolecarboxamide <=> 5-Amino-4-imidazolecarboxyamide. 1-(5'-Phosphoribosyl)-5-amino-4-imidazolecarboxamide + Diphosphate <=> 5-Amino-4-imidazolecarboxyamide + 5-Phospho-alpha-D-ribose 1-diphosphate (R04378, EC 2.4.2.7). Catalysed by adenine phosphoribosyltransferase: DDV21_004560.
* Hypoxanthine <=> Deoxyinosine. Deoxyinosine + Orthophosphate <=> Hypoxanthine + 2-Deoxy-D-ribose 1-phosphate (R02748, EC 2.4.2.1). Catalysed by purine-nucleoside phosphorylase: deoD.
* IMP <=> Hypoxanthine. IMP + Diphosphate <=> Hypoxanthine + 5-Phospho-alpha-D-ribose 1-diphosphate (R01132, EC 2.4.2.8). Catalysed by hypoxanthine phosphoribosyltransferase: hpt.
* Dimethylallyl diphosphate <=> tRNA containing 6-isopentenyladenosine. Dimethylallyl diphosphate + tRNA adenine <=> Diphosphate + tRNA containing 6-isopentenyladenosine (R01122, EC 2.5.1.75). Catalysed by tRNA dimethylallyltransferase: miaA (DDV21_004530).
* 3-Methyl-2-oxobutanoic acid <=> L-Valine. L-Valine + Pyruvate <=> 3-Methyl-2-oxobutanoic acid + L-Alanine (R01215, EC 2.6.1.66). Catalysed by alanine-synthesizing transaminase: DDV21_002715.
* 2-Oxobutanoate <=> Propanoyl-CoA. 2-Oxobutanoate + CoA <=> Propanoyl-CoA + Formate (R06987, EC 2.3.1.54). Catalysed by formate C-acetyltransferase: pflB.
* alpha-D-Glucose <=> D-Fructose (R00878, EC 5.3.1.5). Catalysed by xylose isomerase: DDV21_000825.
* D-Fructose <=> D-Fructose 6-phosphate. ATP + D-Fructose <=> ADP + D-Fructose 6-phosphate (R00760, EC 2.7.1.4). Catalysed by fructokinase: DDV21_002415.
* D-Fructose 1-phosphate <=> D-Fructose 1,6-bisphosphate. ATP + D-Fructose 1-phosphate <=> ADP + D-Fructose 1,6-bisphosphate (R13203, EC 2.7.1.56). Catalysed by 1-phosphofructokinase: pfkB (DDV21_007025).
* D-Mannose <=> D-Mannose 6-phosphate. Protein N(pi)-phospho-L-histidine + D-Mannose <=> Protein histidine + D-Mannose 6-phosphate (R02630, EC 2.7.1.191). Catalysed by mannose PTS system EIIA component: DDV21_003205; mannose PTS system EIIAB component: DDV21_010480; mannose PTS system EIIC component: DDV21_000875, DDV21_003195, DDV21_010485; mannose PTS system EIID component: DDV21_003200, DDV21_010490.
* D-Fructose <=> D-Fructose 1-phosphate. Protein N(pi)-phospho-L-histidine + D-Fructose <=> Protein histidine + D-Fructose 1-phosphate (R03232, EC 2.7.1.202). Catalysed by fructose PTS system EIIBC or EIIC component: DDV21_007020.
* beta-D-Glucose <=> beta-D-Glucose 6-phosphate. ATP + beta-D-Glucose <=> ADP + beta-D-Glucose 6-phosphate (R01600, EC 2.7.1.2). Catalysed by glucokinase: DDV21_003470.
* Cytidine <=> Cytosine. Cytidine + Orthophosphate <=> Cytosine + alpha-D-Ribose 1-phosphate (R02296, EC 2.4.2.2). Catalysed by pyrimidine-nucleoside phosphorylase: DDV21_006325.
* CMP <=> Cytidine. ATP + Cytidine <=> ADP + CMP (R00513, EC 2.7.1.48). Catalysed by uridine kinase: DDV21_004175.
* CMP <=> Cytidine. UTP + Cytidine <=> UDP + CMP (R00516). Catalysed by uridine kinase: DDV21_004175.
* CMP <=> Cytidine. GTP + Cytidine <=> GDP + CMP (R00517, EC 2.7.1.48). Catalysed by uridine kinase: DDV21_004175.
* CMP <=> Cytidine. dATP + Cytidine <=> dADP + CMP (R01548). Catalysed by uridine kinase: DDV21_004175.
* CMP <=> Cytidine. dGTP + Cytidine <=> dGDP + CMP (R02091). Catalysed by uridine kinase: DDV21_004175.
* CMP <=> Cytidine. dCTP + Cytidine <=> dCDP + CMP (R02371). Catalysed by uridine kinase: DDV21_004175.
* CMP <=> Cytidine. dUTP + Cytidine <=> dUDP + CMP (R02372). Catalysed by uridine kinase: DDV21_004175.
* dUDP <=> dUMP. ATP + dUMP <=> ADP + dUDP (R02098, EC 2.7.4.9). Catalysed by dTMP kinase: DDV21_008745.
* Chitobiose <=> N-Acetyl-D-glucosamine. Chitobiose + H2O <=> 2 N-Acetyl-D-glucosamine (R00022, EC 3.2.1.52). Catalysed by beta-N-acetylhexosaminidase: DDV21_001535.
* alpha-D-Ribose 1-phosphate <=> D-Ribose 5-phosphate (R01057, EC 5.4.2.2, 5.4.2.7). Catalysed by phosphoglucomutase: DDV21_006050; phosphopentomutase: DDV21_005225.
* UMP <=> Uracil. UMP + Diphosphate <=> Uracil + 5-Phospho-alpha-D-ribose 1-diphosphate (R00966, EC 2.4.2.9). Catalysed by pyrimidine operon attenuation protein / uracil phosphoribosyltransferase: pyrR (DDV21_007120).
* UMP <=> Uridine. UTP + Uridine <=> UDP + UMP (R00967). Catalysed by uridine kinase: DDV21_004175.
* UMP <=> Uridine. GTP + Uridine <=> GDP + UMP (R00968, EC 2.7.1.48). Catalysed by uridine kinase: DDV21_004175.
* UMP <=> Uridine. ITP + Uridine <=> IDP + UMP (R00970). Catalysed by uridine kinase: DDV21_004175.
* UMP <=> Uridine. dGTP + Uridine <=> dGDP + UMP (R01880). Catalysed by uridine kinase: DDV21_004175.
* UMP <=> Uridine. dTTP + Uridine <=> dTDP + UMP (R02097). Catalysed by uridine kinase: DDV21_004175.
* UMP <=> Uridine. dCTP + Uridine <=> dCDP + UMP (R02327). Catalysed by uridine kinase: DDV21_004175.
* UMP <=> Uridine. dUTP + Uridine <=> dUDP + UMP (R02332). Catalysed by uridine kinase: DDV21_004175.
* Thiamin diphosphate <=> Thiamin monophosphate. Thiamin diphosphate + H2O <=> Thiamin monophosphate + Orthophosphate (R00615, EC 3.6.1.-). Catalysed by ribosome biogenesis GTPase / thiamine phosphate phosphatase: rsgA.
* Inositol 1-phosphate <=> myo-Inositol. Inositol 1-phosphate + H2O <=> myo-Inositol + Orthophosphate (R01185, EC 3.1.3.25). Catalysed by myo-inositol-1(or 4)-monophosphatase: DDV21_006395.
* Sucrose <=> D-Glucose + D-Fructose. Sucrose + H2O <=> D-Fructose + D-Glucose (R00801, EC 3.2.1.26). Catalysed by beta-fructofuranosidase: DDV21_001245, DDV21_002395, DDV21_002405.
* Sucrose <=> D-Fructose. Sucrose + Dextran <=> D-Fructose + Dextran (R02120, EC 2.4.1.5). Catalysed by dextransucrase: DDV21_006420.
* alpha,alpha'-Trehalose 6-phosphate <=> D-Glucose. H2O + alpha,alpha'-Trehalose 6-phosphate <=> D-Glucose + D-Glucose 6-phosphate (R00837, EC 3.2.1.122, 3.2.1.93). Catalysed by trehalose-6-phosphate hydrolase: treC (DDV21_001380); maltose-6'-phosphate glucosidase: DDV21_000900.
* Nicotinate D-ribonucleoside <=> Nicotinate. Nicotinate D-ribonucleoside + Orthophosphate <=> Nicotinate + alpha-D-Ribose 1-phosphate + H+ (R02295, EC 2.4.2.1). Catalysed by purine-nucleoside phosphorylase: deoD.
* dGDP <=> dGTP. dGTP + Pyruvate <=> dGDP + Phosphoenolpyruvate (R01858, EC 2.7.1.40). Catalysed by pyruvate kinase: pyk.
* L-Alanine <=> Pyruvate. L-Alanine + NAD+ + H2O <=> Pyruvate + Ammonia + NADH + H+ (R00396, EC 1.4.1.1). Catalysed by alanine dehydrogenase: ald (DDV21_004475).
* Indole <=> L-Tryptophan. L-Serine + Indole <=> L-Tryptophan + H2O (R00674, EC 4.2.1.20). Catalysed by tryptophan synthase beta chain: trpB.
* Pyridoxamine phosphate <=> Pyridoxamine. ATP + Pyridoxamine <=> ADP + Pyridoxamine phosphate (R02493, EC 2.7.1.35). Catalysed by pyridoxine kinase: DDV21_009625.
* Thymine <=> Thymidine. Thymidine + Orthophosphate <=> Thymine + 2-Deoxy-D-ribose 1-phosphate (R01570, EC 2.4.2.2). Catalysed by pyrimidine-nucleoside phosphorylase: DDV21_006325.
* Thymidine <=> dTMP. ATP + Thymidine <=> ADP + dTMP (R01567, EC 2.7.1.21). Catalysed by thymidine kinase: DDV21_005990.
* Biotin <=> Biotinyl-5'-AMP. ATP + Biotin <=> Diphosphate + Biotinyl-5'-AMP (R01074, EC 6.3.4.15). Catalysed by BirA family transcriptional regulator, biotin operon repressor / biotin---[acetyl-CoA-carboxylase] ligase: birA (DDV21_004235).
* Biotinyl-5'-AMP <=> Holo-[carboxylase]. Biotinyl-5'-AMP + Apo-[carboxylase] <=> AMP + Holo-[carboxylase] (R05145, EC 6.3.4.15). Catalysed by BirA family transcriptional regulator, biotin operon repressor / biotin---[acetyl-CoA-carboxylase] ligase: birA.
* Starch <=> Dextrin. Starch <=> Dextrin + Maltose (R02112, EC 3.2.1.1). Catalysed by alpha-amylase: DDV21_008315.
* Maltodextrin <=> Maltose. Maltodextrin + H2O <=> Maltose (R11262, EC 3.2.1.1). Catalysed by alpha-amylase: DDV21_008315.
* Maltose <=> D-Glucose. Amylose + n D-Glucose <=> n Maltose (R05196, EC 2.4.1.25). Catalysed by 4-alpha-glucanotransferase: malQ.
* S-Formylglutathione <=> Formate. S-Formylglutathione + H2O <=> Formate + Glutathione (R00527, EC 3.1.2.12). Catalysed by S-formylglutathione hydrolase: fghA (DDV21_002045).
* D-Tagatose 6-phosphate <=> D-Tagatose 1,6-bisphosphate. D-Tagatose 6-phosphate + ATP <=> D-Tagatose 1,6-bisphosphate + ADP (R03236, EC 2.7.1.11). Catalysed by 6-phosphofructokinase 1: pfkA.
* D-Tagatose 1,6-bisphosphate <=> D-Glyceraldehyde 3-phosphate. D-Tagatose 1,6-bisphosphate <=> Glycerone phosphate + D-Glyceraldehyde 3-phosphate (R01069, EC 4.1.2.40). Catalysed by tagatose 1,6-diphosphate aldolase: lacD (DDV21_002110), lacD (DDV21_003175), lacD (DDV21_009510).
* D-Tagatose 6-phosphate <=> D-Tagatose 1,6-bisphosphate. CTP + D-Tagatose 6-phosphate <=> CDP + D-Tagatose 1,6-bisphosphate (R03237, EC 2.7.1.11). Catalysed by 6-phosphofructokinase 1: pfkA.
* D-Tagatose 6-phosphate <=> D-Tagatose 1,6-bisphosphate. UTP + D-Tagatose 6-phosphate <=> UDP + D-Tagatose 1,6-bisphosphate (R03238, EC 2.7.1.11). Catalysed by 6-phosphofructokinase 1: pfkA.
* D-Tagatose 6-phosphate <=> D-Tagatose 1,6-bisphosphate. ITP + D-Tagatose 6-phosphate <=> IDP + D-Tagatose 1,6-bisphosphate (R03239, EC 2.7.1.11). Catalysed by 6-phosphofructokinase 1: pfkA.
* myo-Inositol 4-phosphate <=> myo-Inositol. myo-Inositol 4-phosphate + H2O <=> myo-Inositol + Orthophosphate (R01186, EC 3.1.3.25). Catalysed by myo-inositol-1(or 4)-monophosphatase: DDV21_006395.
* Agmatine <=> N-Carbamoylputrescine. Agmatine + H2O <=> N-Carbamoylputrescine + Ammonia (R01416, EC 3.5.3.12). Catalysed by agmatine deiminase: aguA (DDV21_011220).
* UDP-L-arabinose <=> UDP-L-arabinofuranose (R09009, EC 5.4.99.9). Catalysed by UDP-galactopyranose mutase: glf.
* Lactose 6'-phosphate <=> D-Galactose 6-phosphate. Lactose 6'-phosphate + H2O <=> beta-D-Glucose + D-Galactose 6-phosphate (R03256, EC 3.2.1.85). Catalysed by 6-phospho-beta-galactosidase: lacG (DDV21_009495).
* D-Galactose 6-phosphate <=> D-Tagatose 6-phosphate (R03240, EC 5.3.1.26). Catalysed by galactose-6-phosphate isomerase: lacB (DDV21_009520), lacA (DDV21_009525).
* Raffinose <=> Melibiose. Raffinose + H2O <=> Melibiose + D-Fructose (R02410, EC 3.2.1.26). Catalysed by beta-fructofuranosidase: DDV21_001245, DDV21_002395, DDV21_002405.
* Stachyose <=> D-Gal alpha 1->6D-Gal alpha 1->6D-Glucose. Stachyose + H2O <=> D-Gal alpha 1->6D-Gal alpha 1->6D-Glucose + D-Fructose (R03635, EC 3.2.1.26). Catalysed by beta-fructofuranosidase: DDV21_001245, DDV21_002395, DDV21_002405.
* sn-Glycerol 3-phosphate <=> 1-Acyl-sn-glycerol 3-phosphate. Acyl phosphate + sn-Glycerol 3-phosphate <=> 1-Acyl-sn-glycerol 3-phosphate + Orthophosphate (R12241, EC 2.3.1.275). Catalysed by acyl phosphate:glycerol-3-phosphate acyltransferase: plsY (DDV21_005645).
* 1,2-Diacyl-sn-glycerol <=> 1,2-Diacyl-3-alpha-D-glucosyl-sn-glycerol. UDP-glucose + 1,2-Diacyl-sn-glycerol <=> UDP + 1,2-Diacyl-3-alpha-D-glucosyl-sn-glycerol (R10850, EC 2.4.1.337). Catalysed by 1,2-diacylglycerol 3-alpha-glucosyltransferase: DDV21_008305.
* 1,2-Diacyl-3-alpha-D-glucosyl-sn-glycerol <=> alpha-Kojibiosyldiacylglycerol. UDP-glucose + 1,2-Diacyl-3-alpha-D-glucosyl-sn-glycerol <=> UDP + alpha-Kojibiosyldiacylglycerol (R05164, EC 2.4.1.208). Catalysed by 1,2-diacylglycerol-3-alpha-glucose alpha-1,2-glucosyltransferase: DDV21_008310.
* N-Acetyl-D-glucosamine 6-phosphate <=> D-Glucosamine 6-phosphate. N-Acetyl-D-glucosamine 6-phosphate + H2O <=> D-Glucosamine 6-phosphate + Acetate (R02059, EC 3.5.1.25). Catalysed by N-acetylglucosamine-6-phosphate deacetylase: nagA (DDV21_003210).
* CDP-diacylglycerol <=> Phosphatidylglycerophosphate. CDP-diacylglycerol + sn-Glycerol 3-phosphate <=> CMP + Phosphatidylglycerophosphate (R01801, EC 2.7.8.5). Catalysed by CDP-diacylglycerol---glycerol-3-phosphate 3-phosphatidyltransferase: pgsA (DDV21_011605).
* Cardiolipin <=> Phosphatidylglycerol. 2 Phosphatidylglycerol <=> Cardiolipin + Glycerol (R07390, EC 2.7.8.-). Catalysed by cardiolipin synthase A/B: cls (DDV21_006085).
* D-Glucose 6-phosphate <=> D-Glucose. ATP + D-Glucose <=> ADP + D-Glucose 6-phosphate (R00299, EC 2.7.1.2). Catalysed by glucokinase: DDV21_003470.
* D-Glucose 6-phosphate <=> D-Fructose 6-phosphate (R00771, EC 5.3.1.9). Catalysed by glucose-6-phosphate isomerase: DDV21_001495.
* Cys-Gly <=> Glycine + L-Cysteine. Cys-Gly + H2O <=> L-Cysteine + Glycine (R00899, EC 3.4.11.2). Catalysed by aminopeptidase N: DDV21_006355.
* R-S-Cysteinylglycine <=> S-Substituted L-cysteine. R-S-Cysteinylglycine + H2O <=> S-Substituted L-cysteine + Glycine (R04951, EC 3.4.11.2). Catalysed by aminopeptidase N: DDV21_006355.
* Glutathione disulfide <=> Glutathione. Hydrogen peroxide + 2 Glutathione <=> Glutathione disulfide + 2 H2O (R00274, EC 1.11.1.9). Catalysed by glutathione peroxidase: DDV21_008095.
* L-Asparagine <=> L-Aspartate. ATP + L-Aspartate + Ammonia <=> AMP + Diphosphate + L-Asparagine (R00483, EC 6.3.1.1). Catalysed by aspartate--ammonia ligase: DDV21_003325.
* Maltose 6'-phosphate <=> D-Glucose 6-phosphate. H2O + Maltose 6'-phosphate <=> D-Glucose + D-Glucose 6-phosphate (R00838, EC 3.2.1.122). Catalysed by maltose-6'-phosphate glucosidase: DDV21_000900.
* D-Xylose <=> D-Xylulose (R01432, EC 5.3.1.5). Catalysed by xylose isomerase: DDV21_000825.
* Butanoylphosphate <=> Butanoic acid. ATP + Butanoic acid <=> ADP + Butanoylphosphate (R01688, EC 2.7.2.7). Catalysed by butyrate kinase: buk (DDV21_003900).
* (R)-S-Lactoylglutathione <=> (R)-Lactate. (R)-S-Lactoylglutathione + H2O <=> Glutathione + (R)-Lactate (R01736, EC 3.1.2.6). Catalysed by hydroxyacylglutathione hydrolase: DDV21_005165.
* Nicotinamide-beta-riboside <=> Nicotinamide. Nicotinamide-beta-riboside + Orthophosphate <=> Nicotinamide + alpha-D-Ribose 1-phosphate (R02294, EC 2.4.2.1). Catalysed by purine-nucleoside phosphorylase: deoD.
* Deoxyuridine <=> dUMP. ATP + Deoxyuridine <=> ADP + dUMP (R02099, EC 2.7.1.21). Catalysed by thymidine kinase: DDV21_005990.
* Deoxyuridine <=> Uracil. Deoxyuridine + Orthophosphate <=> Uracil + 2-Deoxy-D-ribose 1-phosphate (R02484, EC 2.4.2.2, 2.4.2.1). Catalysed by pyrimidine-nucleoside phosphorylase: DDV21_006325; purine-nucleoside phosphorylase: deoD.
* (R)-S-Lactoylglutathione <=> Methylglyoxal. (R)-S-Lactoylglutathione <=> Glutathione + Methylglyoxal (R02530, EC 4.4.1.5). Catalysed by lactoylglutathione lyase: gloA (DDV21_008365).
* beta-D-Fructose 6-phosphate <=> alpha-D-Glucose 6-phosphate. alpha-D-Glucose 6-phosphate <=> beta-D-Fructose 6-phosphate (R02740, EC 5.3.1.9). Catalysed by glucose-6-phosphate isomerase: DDV21_001495.
* 2-Deoxy-D-ribose 1-phosphate <=> 2-Deoxy-D-ribose 5-phosphate (R02749, EC 5.4.2.7). Catalysed by phosphopentomutase: DDV21_005225.
* 2-Deoxy-D-ribose 5-phosphate <=> D-Glyceraldehyde 3-phosphate. 2-Deoxy-D-ribose 5-phosphate <=> D-Glyceraldehyde 3-phosphate + Acetaldehyde (R01066, EC 4.1.2.4). Catalysed by deoxyribose-phosphate aldolase: deoC (DDV21_006320).
* (3R)-3-Hydroxyacyl-[acyl-carrier protein] <=> trans-2,3-Dehydroacyl-[acyl-carrier protein]. (3R)-3-Hydroxyacyl-[acyl-carrier protein] <=> trans-2,3-Dehydroacyl-[acyl-carrier protein] + H2O (R10208, EC 4.2.1.59). Catalysed by 3-hydroxyacyl-[acyl-carrier-protein] dehydratase: fabZ.
* UDP-N-acetylmuramoyl-L-alanyl-D-glutamate <=> UDP-N-acetylmuramoyl-L-alanyl-gamma-D-glutamyl-L-lysine. ATP + UDP-N-acetylmuramoyl-L-alanyl-D-glutamate + L-Lysine <=> ADP + Orthophosphate + UDP-N-acetylmuramoyl-L-alanyl-gamma-D-glutamyl-L-lysine (R02786, EC 6.3.2.7). Catalysed by UDP-N-acetylmuramoyl-L-alanyl-D-glutamate-L-lysine ligase: murE (DDV21_008855).
* Undecaprenyl-diphospho-N-acetylmuramoyl-(N-acetylglucosamine)-L-alanyl-gamma-D-glutamyl-L-lysyl-D-alanyl-D-alanine <=> Undecaprenyl-diphospho-N-acetylmuramoyl-(N-acetylglucosamine)-L-alanyl-D-isoglutaminyl-L-lysyl-D-alanyl-D-alanine. ATP + Undecaprenyl-diphospho-N-acetylmuramoyl-(N-acetylglucosamine)-L-alanyl-gamma-D-glutamyl-L-lysyl-D-alanyl-D-alanine + Ammonia <=> ADP + Orthophosphate + Undecaprenyl-diphospho-N-acetylmuramoyl-(N-acetylglucosamine)-L-alanyl-D-isoglutaminyl-L-lysyl-D-alanyl-D-alanine (R05030, EC 6.3.5.13). Catalysed by lipid II isoglutaminyl synthase (glutamine-hydrolysing): DDV21_004780.
* L-Sorbose <=> Sorbose 1-phosphate. Protein N(pi)-phospho-L-histidine + L-Sorbose <=> Protein histidine + Sorbose 1-phosphate (R04076, EC 2.7.1.206). Catalysed by sorbose PTS system EIIA component: DDV21_000310; sorbose PTS system EIIB component: DDV21_000315.
* 3-Mercaptolactate <=> Mercaptopyruvate. 3-Mercaptolactate + NAD+ <=> Mercaptopyruvate + NADH + H+ (R03104, EC 1.1.1.27). Catalysed by L-lactate dehydrogenase: DDV21_006285.
* 2-Carboxy-2,5-dihydro-5-oxofuran-2-acetate <=> 2-Oxo-2,3-dihydrofuran-5-acetate. 2-Carboxy-2,5-dihydro-5-oxofuran-2-acetate <=> 2-Oxo-2,3-dihydrofuran-5-acetate + CO2 (R03470, EC 4.1.1.44). Catalysed by 4-carboxymuconolactone decarboxylase: DDV21_005045.
* Carbamate <=> Carbamoyl phosphate. ATP + Carbamate <=> ADP + Carbamoyl phosphate (R01395, EC 2.7.2.2). Catalysed by carbamate kinase: arcC.
* D-Allose 6-phosphate <=> D-Allulose 6-phosphate (R09030, EC 5.3.1.6). Catalysed by ribose 5-phosphate isomerase B: rpiB.
* Glutaminyl-tRNA <=> L-Glutamyl-tRNA(Gln). Glutaminyl-tRNA + L-Glutamate + Orthophosphate + ADP <=> L-Glutamyl-tRNA(Gln) + L-Glutamine + ATP + H2O (R03905, EC 6.3.5.7). Catalysed by aspartyl-tRNA(Asn)/glutamyl-tRNA(Gln) amidotransferase subunit A: gatA (DDV21_002740); aspartyl-tRNA(Asn)/glutamyl-tRNA(Gln) amidotransferase subunit B: gatB (DDV21_002745); aspartyl-tRNA(Asn)/glutamyl-tRNA(Gln) amidotransferase subunit C: gatC (DDV21_002735).
* L-Glutamyl-tRNA(Gln) <=> L-Glutamate. ATP + L-Glutamate + tRNA(Gln) <=> AMP + Diphosphate + L-Glutamyl-tRNA(Gln) (R03651, EC 6.1.1.24). Catalysed by nondiscriminating glutamyl-tRNA synthetase: DDV21_001645.
* L-Selenocystathionine <=> Selenohomocysteine. L-Selenocystathionine + H2O <=> Selenohomocysteine + Ammonia + Pyruvate (R04941, EC 4.4.1.13). Catalysed by cysteine-S-conjugate beta-lyase: DDV21_004950, DDV21_008840.
* L-Selenomethionine <=> Selenomethionyl-tRNA(Met). ATP + L-Selenomethionine + tRNA(Met) <=> AMP + Diphosphate + Selenomethionyl-tRNA(Met) (R04773, EC 6.1.1.10). Catalysed by methionyl-tRNA synthetase: DDV21_008675.
* D-Sorbitol <=> Sorbitol 6-phosphate. Protein N(pi)-phospho-L-histidine + D-Sorbitol <=> Protein histidine + Sorbitol 6-phosphate (R05820, EC 2.7.1.198). Catalysed by glucitol/sorbitol PTS system EIIA component: DDV21_001445, DDV21_001525; glucitol/sorbitol PTS system EIIB component: DDV21_001520.
* (R)-Lipoate <=> Lipoyl-AMP. ATP + (R)-Lipoate <=> Diphosphate + Lipoyl-AMP (R07770, EC 6.3.1.20). Catalysed by lipoate---protein ligase: DDV21_004770.
* Maltose 6'-phosphate <=> Maltose. Maltose 6'-phosphate + H2O <=> Maltose + Orthophosphate (R10486, EC 3.1.3.90). Catalysed by maltose 6'-phosphate phosphatase: DDV21_001230.
* L-Allothreonine <=> L-2-Amino-3-oxobutanoic acid. L-Allothreonine + NADP+ <=> L-2-Amino-3-oxobutanoic acid + NADPH + H+ (R10851, EC 1.1.1.381). Catalysed by 3-hydroxy acid dehydrogenase / malonic semialdehyde reductase: DDV21_005950.
* (S)-2-Aminobutanoate <=> 2-Oxobutanoate. (S)-2-Aminobutanoate + 2-Oxoglutarate <=> 2-Oxobutanoate + L-Glutamate (R10991, EC 2.6.1.42). Catalysed by branched-chain amino acid aminotransferase: DDV21_005665.
* (R)-Lipoate <=> Enzyme N6-(lipoyl)lysine. ATP + (R)-Lipoate + [Lipoyl-carrier protein]-L-lysine <=> Protein N6-(lipoyl)lysine + AMP + Diphosphate (R11143, EC 6.3.1.20). Catalysed by lipoate---protein ligase: DDV21_004770.
* Acyl-[acyl-carrier protein] <=> Acyl phosphate. Acyl-[acyl-carrier protein] + Orthophosphate <=> Acyl phosphate + Acyl-carrier protein (R12240, EC 2.3.1.274). Catalysed by phosphate acyltransferase: plsX (DDV21_000250).
* (R)-Lipoate <=> Lipoylprotein. ATP + (R)-Lipoate + Glycine cleavage system H <=> Lipoylprotein + AMP + Diphosphate (R12433, EC 6.3.1.20). Catalysed by lipoate---protein ligase: DDV21_004770.
* Dihydrolipoate <=> Dihydrolipoyl-AMP. ATP + Dihydrolipoate <=> Dihydrolipoyl-AMP + Diphosphate (R12434). Catalysed by lipoate---protein ligase: DDV21_004770.
* Acyl-[acyl-carrier protein] + Malonyl-[acyl-carrier protein] <=> 3-Oxoacyl-[acyl-carrier protein] + CO2 + Acyl-carrier protein (R02768, EC 2.3.1.179). Catalysed by 3-oxoacyl-[acyl-carrier-protein] synthase II: fabF.

## Other genes on the map
* DDV21_003735: penicillin-binding protein 2 [K00687]
* atpF (DDV21_004345): F-type H+-transporting ATPase subunit b [K02109]
* atpD (DDV21_004365): F-type H+/Na+-transporting ATPase subunit beta [K02112; EC 7.1.2.2, 7.2.2.1]
* nagB (DDV21_003940): glucosamine-6-phosphate deaminase [K02564; EC 3.5.99.6]
* DDV21_000730: penicillin-binding protein [K03693]
* DDV21_009660: D-alanyl-D-alanine carboxypeptidase family protein [K07260; EC 3.4.17.14]

## Modules complete in this genome
* Valine/isoleucine biosynthesis, pyruvate => valine / 2-oxobutanoate => isoleucine (M00019)
* Serine biosynthesis, glycerate-3P => serine (M00020)
* Cysteine biosynthesis, serine => cysteine (M00021)
* Tryptophan biosynthesis, chorismate => tryptophan (M00023)
* Histidine biosynthesis, PRPP => histidine (M00026)
* Ornithine biosynthesis, glutamate => ornithine (M00028)
* De novo purine biosynthesis, PRPP + glutamine => IMP (M00048)
* Adenine ribonucleotide biosynthesis, IMP => ADP,ATP (M00049)
* Glycolysis, core module involving three-carbon compounds (M00002)
* Glycolysis (Embden-Meyerhof pathway), glucose => pyruvate (M00001)
* Pentose phosphate pathway, non-oxidative phase, fructose-6P => ribose-5P (M00007)
* Proline biosynthesis, glutamate => proline (M00015)
* Coenzyme A biosynthesis, pantothenate => CoA (M00120)
* UDP-Glc biosynthesis, Glc => UDP-Glc (M00549)
* Ascorbate degradation, ascorbate => D-xylulose-5P (M00550)
* Isoleucine biosynthesis, threonine => 2-oxobutanoate => isoleucine (M00570)
* F-type ATPase, prokaryotes and chloroplasts (M00157)
* Phosphate acetyltransferase-acetate kinase pathway, acetyl-CoA => acetate (M00579)
* Leucine biosynthesis, 2-oxoisovalerate => 2-oxoisocaproate (M00432)
* Fatty acid biosynthesis, elongation (M00083)
* Glycogen degradation, glycogen => glucose-6P (M00855)
* dTDP-L-Rha biosynthesis, Glc-1P => dTDP-L-Rha (M00793)
* Glycogen biosynthesis, glucose-1P => glycogen/starch (M00854)
* Pyrimidine deoxyribonucleotide biosynthesis, UDP => dTTP (M00938)
* UDP-GlcNAc biosynthesis, prokaryotes, Fru-6P => UDP-GlcNAc (M00909)
* UDP-MurNAc biosynthesis, Fru-6P => UDP-MurNAc (M00995)
* UDP-Galf biosynthesis, UDP-Glc => UDP-Galf (M01004)

## Related pathways
* Glycolysis / Gluconeogenesis; Citrate cycle (TCA cycle); Pentose phosphate pathway; Pentose and glucuronate interconversions; Fructose and mannose metabolism; Galactose metabolism; Ascorbate and aldarate metabolism; Fatty acid biosynthesis; Fatty acid degradation; Mycolic acid biosynthesis; Secondary bile acid biosynthesis; Ubiquinone and other terpenoid-quinone biosynthesis; Oxidative phosphorylation; Arginine biosynthesis; Purine metabolism; Pyrimidine metabolism; Alanine, aspartate and glutamate metabolism; Glycine, serine and threonine metabolism; Monobactam biosynthesis; Cysteine and methionine metabolism; Valine, leucine and isoleucine degradation; Valine, leucine and isoleucine biosynthesis; Lysine biosynthesis; Lysine degradation; Arginine and proline metabolism; Carbapenem biosynthesis; Histidine metabolism; Tyrosine metabolism; Benzoate degradation; Tryptophan metabolism; Phenylalanine, tyrosine and tryptophan biosynthesis; Novobiocin biosynthesis; Taurine and hypotaurine metabolism; Selenocompound metabolism; Cyanoamino acid metabolism; D-Amino acid metabolism; Glutathione metabolism; Starch and sucrose metabolism; Amino sugar and nucleotide sugar metabolism; Streptomycin biosynthesis; Polyketide sugar unit biosynthesis; Acarbose and validamycin biosynthesis; Biosynthesis of various nucleotide sugars; O-Antigen repeat unit biosynthesis; Exopolysaccharide biosynthesis; Peptidoglycan biosynthesis; Teichoic acid biosynthesis; Glycerolipid metabolism; Inositol phosphate metabolism; Glycerophospholipid metabolism; Pyruvate metabolism; Chloroalkane and chloroalkene degradation; Naphthalene degradation; Glyoxylate and dicarboxylate metabolism; Propanoate metabolism; Butanoate metabolism; C5-Branched dibasic acid metabolism; One carbon pool by folate; Methane metabolism; Carbon fixation by Calvin cycle; Other carbon fixation pathways; Thiamine metabolism; Riboflavin metabolism; Vitamin B6 metabolism; Nicotinate and nicotinamide metabolism; Pantothenate and CoA biosynthesis; Biotin metabolism; Lipoic acid metabolism; Folate biosynthesis; Terpenoid backbone biosynthesis; Nitrogen metabolism; Sulfur metabolism
